Path2Models BMID000000140251: Thiamine metabolism
Organism: Desulfovibrio vulgaris subsp. vulgaris (strain DP4)
11 reactions and 16 genes.
The model assigns no subsystems; reactions are grouped by the KEGG pathway of their KEGG reaction, so a group may be only a fragment of its pathway. Arrows are two-way because the pipeline did not curate directions.

1. L-cysteine:[ThiI] sulfurtransferase (MNXR48815_i), EC 2.8.1.7
   L-cysteine zwitterion + [Enzyme]-cysteine ⇌ L-alanine zwitterion + [Enzyme]-S-sulfanylcysteine  (intracellular)
   Genes: Dvul_2296
   KEGG R07460

2. ATP:4-methyl-5-(2-hydroxyethyl)-thiazole 2-phosphotransferase (MNXR2946_i), EC 2.7.1.50
   H(+) + ADP + 4-methyl-5-(2-phosphonatooxyethyl)thiazole(2-) ⇌ ATP + 5-(2-hydroxyethyl)-4-methylthiazole  (intracellular)
   Genes: Dvul_0899 or MetaCyc_GHS0_932_MONOMER
   KEGG R04448

3. ATP:4-amino-2-methyl-5-phosphomethylpyrimidine phosphotransferase (MNXR55840_i), EC 2.7.4.7
   2-Methyl-4-amino-5-hydroxymethylpyrimidine diphosphate + ADP ⇌ ATP + 4-amino-2-methyl-5-phosphonatomethylpyrimidine(2-)  (intracellular)
   Genes: Dvul_2054 or MetaCyc_GHS0_2114_MONOMER
   KEGG R04509

4. ATP:4-amino-5-hydroxymethyl-2-methylpyrimidine 5-phosphotransferase (MNXR2985_i), EC 2.7.1.49
   H(+) + ADP + 4-amino-2-methyl-5-phosphonatomethylpyrimidine(2-) ⇌ ATP + 4-amino-5-hydroxymethyl-2-methylpyrimidine  (intracellular)
   Genes: Dvul_2054 or MetaCyc_GHS0_2114_MONOMER
   KEGG R03471

5. R03472 (MNXR15334_i)
   4-amino-5-hydroxymethyl-2-methylpyrimidine ⇌ 5-amino-1-(5-phosphonato-D-ribosyl)imidazol-3-ium  (intracellular)
   Genes: Dvul_1663
   KEGG R03472

6. 2-methyl-4-amino-5-hydroxymethylpyrimidine-diphosphate:4-methyl-5-(2-phosphoethyl)-thiazole 2-methyl-4-aminopyridine-5-methenyltransferase (MNXR55960_i), EC 2.5.1.3
   H(+) + 2-Methyl-4-amino-5-hydroxymethylpyrimidine diphosphate + 4-methyl-5-(2-phosphonatooxyethyl)thiazole(2-) ⇌ diphosphate(3-) + thiamine(1+) monophosphate(2-)  (intracellular)
   Genes: Dvul_0900 or Dvul_1139 or MetaCyc_GHS0_933_MONOMER or MetaCyc_GHS0_1179_MONOMER
   KEGG R03223

7. ATP:[ThiS] adenylyltransferase (MNXR17314_i), EC 2.7.7.73
   diphosphate(3-) + C15813 ⇌ C15810 + ATP  (intracellular)
   Genes: Dvul_1138 or Dvul_2316
   KEGG R07459

8. ATP:thiamin-phosphate phosphotransferase (MNXR55959_i), EC 2.7.4.16
   ATP + thiamine(1+) monophosphate(2-) ⇌ ADP + Thiamine diphosphate  (intracellular)
   Genes: Dvul_2811 or MetaCyc_GHS0_2889_MONOMER
   KEGG R00617

9. Thiamin diphosphate phosphohydrolase (MNXR55934_i), EC 3.6.1.15
   H2O + Thiamine diphosphate ⇌ H(+) + thiamine(1+) monophosphate(2-) + phosphate  (intracellular)
   Genes: Dvul_2811
   KEGG R00615

10. 1-Deoxy-D-xylulose-5-phosphate pyruvate-lyase (carboxylating) (MNXR1819_i), EC 2.2.1.7
   H(+) + pyruvate + D-glyceraldehyde 3-phosphate ⇌ CO(2) + 1-deoxy-D-xylulose 5-phosphate(2-)  (intracellular)
   Genes: Dvul_1718 or MetaCyc_GHS0_1773_MONOMER
   KEGG R05636

11. 2-(2-carboxy-4-methylthiazol-5-yl)ethyl phosphate isomerase (MNXR19154_i), EC 5.3.99.10
   2-(2-carboxy-4-methylthiazol-5-yl)ethyl phosphate ⇌ (R,Z)- 2-(2-carboxy-4-methylthiazol-5(2H)-ylidene)ethyl phosphate  (intracellular)
   KEGG R09977

Genes: Dvul_2811, MetaCyc_GHS0_2889_MONOMER, Dvul_2296, Dvul_1138, Dvul_2316, Dvul_1663, Dvul_0899, MetaCyc_GHS0_932_MONOMER, Dvul_2054, MetaCyc_GHS0_2114_MONOMER, Dvul_0900, Dvul_1139, MetaCyc_GHS0_933_MONOMER, MetaCyc_GHS0_1179_MONOMER, Dvul_1718, MetaCyc_GHS0_1773_MONOMER